# Pyruvate metabolism - Listeria monocytogenes EGD-e (serotype 1/2a)
KEGG pathway lmo00620
Organism: Listeria monocytogenes EGD-e (serotype 1/2a) (Prokaryotes > Bacteria > Bacilli > Listeria)
Projected from a reference pathway through KEGG orthologs, so not all of it need apply to this organism.
Class: Metabolism > Carbohydrate metabolism

## Pyruvate oxidation, pyruvate => acetyl-CoA (module M00307, complete in this genome)
1. Pyruvate + Thiamin diphosphate => 2-(alpha-Hydroxyethyl)thiamine diphosphate. Pyruvate + Thiamin diphosphate <=> 2-(alpha-Hydroxyethyl)thiamine diphosphate + CO2 (R00014, EC 1.2.4.1). Catalysed by pyruvate dehydrogenase E1 component subunit alpha: pdhA (lmo1052); pyruvate dehydrogenase E1 component subunit beta: PdhB (lmo1053).
2. 2-(alpha-Hydroxyethyl)thiamine diphosphate + Enzyme N6-(lipoyl)lysine <=> [Dihydrolipoyllysine-residue acetyltransferase] S-acetyldihydrolipoyllysine + Thiamin diphosphate (R03270, EC 1.2.4.1). Catalysed by pyruvate dehydrogenase E1 component subunit alpha: pdhA; pyruvate dehydrogenase E1 component subunit beta: PdhB.
3. [Dihydrolipoyllysine-residue acetyltransferase] S-acetyldihydrolipoyllysine <=> Acetyl-CoA + Enzyme N6-(dihydrolipoyl)lysine. Acetyl-CoA + Enzyme N6-(dihydrolipoyl)lysine <=> CoA + [Dihydrolipoyllysine-residue acetyltransferase] S-acetyldihydrolipoyllysine (R02569, EC 2.3.1.12). Catalysed by pyruvate dehydrogenase E2 component (dihydrolipoyllysine-residue acetyltransferase): pdhC (lmo1054).
Alternative to steps 1-3: Pyruvate => Acetyl-CoA. Pyruvate + CoA + NAD+ <=> Acetyl-CoA + CO2 + NADH + H+ (R00209, EC 1.2.1.104). Catalysed by pyruvate dehydrogenase E1 component subunit alpha: pdhA; pyruvate dehydrogenase E1 component subunit beta: PdhB; dihydrolipoyl dehydrogenase: lmo1371, PdhD (lmo1055); pyruvate dehydrogenase E2 component (dihydrolipoyllysine-residue acetyltransferase): pdhC. Alternatively: 2 Reduced ferredoxin + Acetyl-CoA + CO2 + 2 H+ <=> 2 Oxidized ferredoxin + Pyruvate + CoA (R01196, EC 1.2.7.1). Catalysed by pyruvate-ferredoxin/flavodoxin oxidoreductase: nifJ (lmo0829). Alternatively: Pyruvate + CoA + Oxidized flavodoxin <=> Acetyl-CoA + CO2 + Reduced flavodoxin (R10866, EC 1.2.8.1). Catalysed by pyruvate-ferredoxin/flavodoxin oxidoreductase: nifJ.
4. Enzyme N6-(dihydrolipoyl)lysine <=> Enzyme N6-(lipoyl)lysine. Enzyme N6-(dihydrolipoyl)lysine + NAD+ <=> Enzyme N6-(lipoyl)lysine + NADH + H+ (R07618, EC 1.8.1.4). Catalysed by dihydrolipoyl dehydrogenase: lmo1371, PdhD.

## Phosphate acetyltransferase-acetate kinase pathway, acetyl-CoA => acetate (module M00579, complete in this genome)
1. Acetyl-CoA <=> Acetyl phosphate. Acetyl-CoA + Orthophosphate <=> CoA + Acetyl phosphate (R00230, EC 2.3.1.8). Catalysed by phosphate acetyltransferase: eutD (lmo2103).
2. Acetyl phosphate <=> Acetate. ATP + Acetate <=> ADP + Acetyl phosphate (R00315, EC 2.7.2.1). Catalysed by acetate kinase: ackA (lmo1581), AckA2 (lmo1168).

## Further reactions
Pyruvate <=> Phosphoenolpyruvate. ATP + Pyruvate + Orthophosphate <=> AMP + Phosphoenolpyruvate + Diphosphate (R00206, EC 2.7.9.1). Catalysed by pyruvate, orthophosphate dikinase: lmo1867.
Pyruvate <=> Phosphoenolpyruvate. ATP + Pyruvate + H2O <=> AMP + Phosphoenolpyruvate + Orthophosphate (R00199, EC 2.7.9.2). Catalysed by pyruvate, water dikinase: lmo0411.
Phosphoenolpyruvate => Pyruvate. ATP + Pyruvate <=> ADP + Phosphoenolpyruvate (R00200, EC 2.7.1.40). Catalysed by pyruvate kinase: pykA (lmo1570).
Pyruvate => Acetyl phosphate. Pyruvate + Orthophosphate + Oxygen <=> Acetyl phosphate + Hydrogen peroxide + CO2 (R00207, EC 1.2.3.3). Catalysed by pyruvate oxidase: lmo0722.
Acetyl phosphate => Acetate. Acetyl phosphate + H2O <=> Acetate + Orthophosphate (R00317, EC 3.6.1.7). Catalysed by acylphosphatase: lmo1381.
Acetyl-CoA + Formate <=> Pyruvate. Acetyl-CoA + Formate <=> CoA + Pyruvate (R00212, EC 2.3.1.54). Catalysed by formate C-acetyltransferase: pflB (lmo1406), pflA (lmo1917).
Acetate <=> Acetyl adenylate. ATP + Acetate <=> Diphosphate + Acetyl adenylate (R00316, EC 6.2.1.1). Catalysed by acetyl-CoA synthetase: lmo2720.
Acetyl adenylate <=> Acetyl-CoA. Acetyl adenylate + CoA <=> AMP + Acetyl-CoA (R00236, EC 6.2.1.1). Catalysed by acetyl-CoA synthetase: lmo2720.
Acetyl-CoA => Acetoacetyl-CoA. 2 Acetyl-CoA <=> CoA + Acetoacetyl-CoA (R00238, EC 2.3.1.9). Catalysed by acetyl-CoA C-acetyltransferase: lmo1414.
(S)-Malate <=> Pyruvate. (S)-Malate + NAD+ <=> Pyruvate + CO2 + NADH + H+ (R00214, EC 1.1.1.38). Catalysed by malate dehydrogenase (oxaloacetate-decarboxylating): lmo1915.
Pyruvate => Oxaloacetate. ATP + Pyruvate + HCO3- <=> ADP + Orthophosphate + Oxaloacetate (R00344, EC 6.4.1.1). Catalysed by pyruvate carboxylase: pycA (lmo1072).
Acetyl-CoA => Malonyl-CoA. ATP + Acetyl-CoA + HCO3- <=> ADP + Orthophosphate + Malonyl-CoA (R00742, EC 6.4.1.2). Catalysed by acetyl-CoA carboxylase, biotin carboxylase subunit: lmo1357; acetyl-CoA carboxylase carboxyl transferase subunit alpha: accA (lmo1572); acetyl-CoA carboxylase carboxyl transferase subunit beta: accD (lmo1573); acetyl-CoA carboxylase biotin carboxyl carrier protein: lmo1356.
Acetyl-CoA <=> Acetate. Acetyl-CoA + Propanoate <=> Acetate + Propanoyl-CoA (R00928, EC 2.8.3.1). Catalysed by propionate CoA-transferase: lmo2172.
Acetyl-CoA => alpha-Isopropylmalate. alpha-Isopropylmalate + CoA <=> Acetyl-CoA + 3-Methyl-2-oxobutanoic acid + H2O (R01213, EC 2.3.3.13). Catalysed by 2-isopropylmalate synthase: leuA (lmo1987).
Phosphoenolpyruvate => Pyruvate. Nucleoside triphosphate + Pyruvate <=> NDP + Phosphoenolpyruvate (R02320, EC 2.7.1.40). Catalysed by pyruvate kinase: pykA.
(S)-Malate <=> Fumarate. (S)-Malate <=> Fumarate + H2O (R01082, EC 4.2.1.2). Catalysed by fumarate hydratase, class II: fumC (lmo2225).
(S)-Lactate <=> Pyruvate. (S)-Lactate + NAD+ <=> Pyruvate + NADH + H+ (R00703, EC 1.1.1.27). Catalysed by L-lactate dehydrogenase: lmo1534, lmo1667, ldh (lmo0210).
Acetaldehyde <=> Acetyl-CoA. Acetaldehyde + CoA + NAD+ <=> Acetyl-CoA + NADH + H+ (R00228, EC 1.2.1.10). Catalysed by acetaldehyde dehydrogenase (acetylating): lmo1179; acetaldehyde dehydrogenase / alcohol dehydrogenase: lmo1634.
Ethanol <=> Acetaldehyde. Ethanol + NAD+ <=> Acetaldehyde + NADH + H+ (R00754, EC 1.1.1.1). Catalysed by acetaldehyde dehydrogenase / alcohol dehydrogenase: lmo1634.
(R)-S-Lactoylglutathione => (R)-Lactate. (R)-S-Lactoylglutathione + H2O <=> Glutathione + (R)-Lactate (R01736, EC 3.1.2.6). Catalysed by hydroxyacylglutathione hydrolase: lmo2167.
Methylglyoxal <=> (S)-Lactaldehyde. (S)-Lactaldehyde + NADP+ <=> Methylglyoxal + NADPH + H+ (R02260, EC 1.1.1.283). Catalysed by methylglyoxal/glyoxal reductase: lmo0823.
(R)-S-Lactoylglutathione <=> Methylglyoxal. (R)-S-Lactoylglutathione <=> Glutathione + Methylglyoxal (R02530, EC 4.4.1.5). Catalysed by lactoylglutathione lyase: lmo2168, lmo0406.

## Compounds on the reference map, across all species
Pyruvate; Acetyl-CoA; Acetate; Oxaloacetate; Succinate; Formate; Thiamin diphosphate; Phosphoenolpyruvate; Malonyl-CoA; Acetaldehyde; Fumarate; (S)-Malate; (S)-Lactate; Acetyl phosphate; (R)-Lactate; Acetoacetyl-CoA; (S)-Lactaldehyde; Ethanol; Methylglyoxal; (R)-Lactaldehyde; (R)-2-Hydroxybutane-1,2,4-tricarboxylate; (R)-2-Ethylmalate; alpha-Isopropylmalate; Acetylenedicarboxylate; (R)-S-Lactoylglutathione; 2-Hydroxyethylenedicarboxylate; 2-(alpha-Hydroxyethyl)thiamine diphosphate; Acetyl adenylate; 2-Propylmalate; Enzyme N6-(lipoyl)lysine; Enzyme N6-(dihydrolipoyl)lysine; [Dihydrolipoyllysine-residue acetyltransferase] S-acetyldihydrolipoyllysine

## Modules complete in this genome
Phosphate acetyltransferase-acetate kinase pathway, acetyl-CoA => acetate (M00579)
Pyruvate oxidation, pyruvate => acetyl-CoA (M00307)

## Related pathways
Glycolysis / Gluconeogenesis; Citrate cycle (TCA cycle); Fatty acid biosynthesis; Alanine, aspartate and glutamate metabolism; Glycine, serine and threonine metabolism; Valine, leucine and isoleucine biosynthesis; Lysine biosynthesis; Glyoxylate and dicarboxylate metabolism; Propanoate metabolism; Butanoate metabolism; Nicotinate and nicotinamide metabolism
